One subsystem of Pseudomonas_aeruginosa_W70332_SEED_model (liaochen1988/Source_code_for_Pseudomonas_Metabolomics_Paper), a genome-scale metabolic model of Pseudomonas aeruginosa: 7 reactions and 10 genes.
The model file names no subsystems; reactions are grouped by the subsystem or pathway that their identifiers have in BiGG, VMH, KEGG or MetaCyc, so a group may be only a fragment of its pathway.

- Palmitoyl-CoA + Retinol <=> CoA + Retinol palmitate in the cytosol_0. Palmitoyl-CoA:retinol O-acyltransferase (EC 2.3.1.76), encoded by fig|287.6630.peg.4707.
- O2 + beta-Carotene <=> 2 Retinal in the cytosol_0. beta-Carotene:oxygen 15,15'-oxidoreductase (bond-cleaving) (EC 1.13.11.63, 1.14.99.36), encoded by fig|287.6630.peg.4791.
- NAD + Retinol <=> NADH + H+ + Retinal in the cytosol_0. Retinol:NAD+ oxidoreductase (EC 1.1.1.1, 1.1.1.105), encoded by fig|287.6630.peg.3468 or fig|287.6630.peg.3082 or fig|287.6630.peg.5945 or fig|287.6630.peg.4371 or fig|287.6630.peg.6193 or fig|287.6630.peg.3083 or fig|287.6630.peg.3341.
- H2O + NAD + Retinal <=> NADH + 2 H+ + Tretin M in the cytosol_0. retinal:NAD+ oxidoreductase (EC 1.2.1.36), encoded by fig|287.6630.peg.927.
- Retinol + Acyl-CoA <=> CoA + H+ + Retinyl ester in the cytosol_0. Acyl-CoA:retinol O-acyltransferase (EC 2.3.1.76), encoded by fig|287.6630.peg.4707.
- Palmitoyl-CoA + 11-cis-Retinol <=> CoA + 11-cis-Retinyl palmitate in the cytosol_0. Palmitoyl-CoA:retinol O-acyltransferase (EC 2.3.1.76), encoded by fig|287.6630.peg.4707.
- H2O + NAD + 9-cis-Retinal <=> NADH + 2 H+ + 9-cis-Retinoic acid in the cytosol_0. retinal:NAD+ oxidoreductase (EC 1.2.1.36), encoded by fig|287.6630.peg.927.

Subsystem: Retinol metabolism